AGORA2 Lactobacillus rhamnosus LRHMDP2: Pentose phosphate pathway
Organism: Lactobacillus rhamnosus LRHMDP2
25 reactions and 53 genes.
Reactions are grouped by the subsystem they have in other AGORA2 strains.

reaction | equation | compartment | EC | gene rule | PMID
Deoxyribokinase | ATP + 2-deoxy-D-ribose => 2-deoxy-D-ribose 5-phosphate(2-) + ADP + H+ | cytoplasm | 2.7.1.15 | LRHMDP2_RS12795 or WP_005714860.1 | -
2-Deoxy-D-ribose-5-phosphate acetaldehyde-lyase | 2-deoxy-D-ribose 5-phosphate(2-) <=> Acetaldehyde + Glyceraldehyde 3-phosphate | cytoplasm | 4.1.2.4 | WP_005685679.1 or LRHMDP2_RS13095 or LRHMDP2_RS0113575 | -
2-dehydro-3-deoxy-D-gluconate-6-phosphate | 2-Dehydro-3-deoxy-D-gluconate 6-phosphate <=> Glyceraldehyde 3-phosphate + Pyruvate | cytoplasm | 4.1.2.14 | 1203258.5.1287_1.peg or 1203258.5.1288_1.peg or 1203258.5.1328_1.peg or 1203258.5.1906_1.peg or 1203258.5.1914_1.peg | -
Transaldolase | Glyceraldehyde 3-phosphate + Sedoheptulose 7-phosphate <=> D-Erythrose 4-phosphate + D-Fructose 6-phosphate | cytoplasm | 2.2.1.2 | 1203258.5.100_41.peg or 1203258.5.116_41.peg or 1203258.5.1268_41.peg | -
Sedoheptulose 1,7-bisphosphate D-glyceraldehyde-3-phosphate-lyase | Sedoheptulose 1,7-bisphosphate <=> Dihydroxyacetone phosphate + D-Erythrose 4-phosphate | cytoplasm | 4.1.2.13 | LRHMDP2_RS07575 or LRHMDP2_RS12635 or LRHMDP2_RS02145 or LRHMDP2_RS12230 or LRHMDP2_RS05145 | -
Transketolase | D-Erythrose 4-phosphate + D-xylulose 5-phosphate(2-) <=> D-Fructose 6-phosphate + Glyceraldehyde 3-phosphate | cytoplasm | 2.2.1.1 | 1203258.5.105_44.peg or 1203258.5.106_43.peg | -
Transketolase | alpha-D-Ribose 5-phosphate + D-xylulose 5-phosphate(2-) <=> Glyceraldehyde 3-phosphate + Sedoheptulose 7-phosphate | cytoplasm | 2.2.1.1 | 1203258.5.105_44.peg or 1203258.5.106_43.peg | -
ATPSedoheptulose 7-phosphate 1-phosphotransferase | ATP + Sedoheptulose 7-phosphate => ADP + H+ + Sedoheptulose 1,7-bisphosphate | cytoplasm | 2.7.1.11 | pfkA or LRHMDP2_RS08440 or LRHMDP2_RS05340 | -
2-Deoxy-D-Ribose 1-Phosphate 1, 5-Phosphomutase Ec:5.4.2.7 | 2-Deoxy-D-ribose 1-phosphate <=> 2-deoxy-D-ribose 5-phosphate(2-) | cytoplasm | 5.4.2.7 | WP_005696404.1 or LRHMDP2_RS13090 or WP_005714938.1 | -
beta-D-Glucose-6-phosphateNADP+ 1-oxoreductase | beta-D-glucose 6-phosphate + NADP+ <=> 6-phospho-D-glucono-1,5-lactone + H+ + NADPH | cytoplasm | 1.1.1.49 | 1203258.5.424_46.peg | -
6-Phosphogluconolactonase | 6-phospho-D-glucono-1,5-lactone + H2O => 6-Phospho-D-gluconate + H+ | cytoplasm | 3.1.1.31 | 1203258.5.2494_32.peg | -
Phosphogluconate Dehydrogenase | 6-Phospho-D-gluconate + NADP+ => CO2 + NADPH + D-ribulose 5-phosphate(2-) | cytoplasm | 1.1.1.351, 1.1.1.44 | 1203258.5.2469_18.peg or 1203258.5.909_18.peg | -
Ribulose 5-Phosphate 3-Epimerase | D-ribulose 5-phosphate(2-) <=> D-xylulose 5-phosphate(2-) | cytoplasm | 5.1.3.1 | LRHMDP2_RS09310 or WP_005714891.1 or LRHMDP2_RS12695 or WP_005684370.1 | -
D-Xylulose 5-phosphate D-glyceraldehyde-3-phosphate-lyase | phosphate + D-xylulose 5-phosphate(2-) => Acetyl phosphate + Glyceraldehyde 3-phosphate + H2O | cytoplasm | 4.1.2.22 | LRHMDP2_RS07490 or WP_005717618.1 or LRHMDP2_RS05170 or WP_032954527.1 | -
Ribose-5-Phosphate Isomerase | alpha-D-Ribose 5-phosphate <=> D-ribulose 5-phosphate(2-) | cytoplasm | 5.3.1.6 | 1203258.5.1286_39.peg | -
glucose 6-phosphate dehydrogenase | D-Glucose 6-phosphate + NADP+ => 6-phospho-D-glucono-1,5-lactone + H+ + NADPH | cytoplasm | - | 1203258.5.424_46.peg | -
Gluconate dehydratase | D-gluconate => 2-Dehydro-3-deoxy-D-gluconate + H2O | cytoplasm | 4.2.1.39 | LRHMDP2_RS07065 or WP_005717713.1 | -
gluconokinase | ATP + D-gluconate => 6-Phospho-D-gluconate + ADP + H+ | cytoplasm | 2.7.1.12 | LRHMDP2_RS02115 or LRHMDP2_RS02115 | -
beta-D-Glucose:NAD+ 1-oxoreductase | beta D-glucose + NAD+ <=> Gluconolactone + H+ + NADH | cytoplasm | 1.1.1.47 | 1203258.5.641_16.peg | -
beta-D-Glucose:NADP+ 1-oxoreductase | beta D-glucose + NADP+ <=> Gluconolactone + H+ + NADPH | cytoplasm | 1.1.1.47 | 1203258.5.641_16.peg | -
Phosphopentomutase | alpha-D-Ribose 1-phosphate <=> alpha-D-Ribose 5-phosphate | cytoplasm | 5.4.2.-, 5.4.2.2, 5.4.2.7 | LRHMDP2_RS13090 or WP_005714938.1 or WP_005696404.1 or LRHMDP2_RS06630 or WP_005715979.1 | -
Phosphoribosylpyrophosphate Synthetase | ATP + alpha-D-Ribose 5-phosphate <=> AMP + H+ + 5-Phospho-alpha-D-ribose 1-diphosphate | cytoplasm | 2.7.6.1 | EL173_RS13205 or LRHMDP2_RS03305 or LRHMDP2_RS02885 or EL173_RS14795 | -
Ribokinase | ATP + D-ribose => ADP + H+ + alpha-D-Ribose 5-phosphate | cytoplasm | 2.7.1.15 | WP_005714860.1 or LRHMDP2_RS12795 | -
D-Ribulokinase | ATP + D-ribulose => ADP + H+ + D-ribulose 5-phosphate(2-) | cytoplasm | 2.7.1.47 | WP_005714849.1 or LRHMDP2_RS12840 | -
Xylulokinase | ATP + D-xylulose => ADP + H+ + D-xylulose 5-phosphate(2-) | cytoplasm | 2.7.1.17 | LRHMDP2_RS05140 or WP_005716305.1 | -